Organism: Saccharomyces cerevisiae S288C
Source: YMDB

Proteins:
Probable 1-acyl-sn-glycerol-3-phosphate acyltransferase (SLC1, YDL052C, P33333); Glycerol-3-phosphate O-acyltransferase 1 (GPT1, YBL011W, P32784); Glycerol-3-phosphate O-acyltransferase 2 (GPT2, YKR067W, P36148); Lysophospholipid acyltransferase (ALE1, YOR175C, Q08548); CDP-diacylglycerol--glycerol-3-phosphate 3-phosphatidyltransferase (PGS1, YCL004W, P25578); Phosphatidate cytidylyltransferase (CDS1, YBR029C, P38221); Cardiolipin synthase (CRD1, YDL142C, Q07560); Lipase 5 (TGL5, YOR081C, Q12043); Lipase 4 (TGL4, YKR089C, P36165); Phosphatidylglycerophosphatase GEP4, mitochondrial (GEP4, YHR100C, P38812); Taz1p (N1NWI7); Cld1p (N1P9W4); Mitochondrial distribution and morphology protein 35 (MDM35, YKL053C-A, O60200); Mitochondrial distribution and morphology protein 10 (MDM10, YAL010C, P18409); Maintenance of mitochondrial morphology protein 1 (MMM1, YLL006W, P41800); Mitochondrial distribution and morphology protein 34 (MDM34, YGL219C, P53083); Phosphatidate cytidylyltransferase, mitochondrial (TAM41, YGR046W, P53230); Protein UPS1, mitochondrial (UPS1, YLR193C, Q05776); Lysophosphatidic acid:oleoyl-CoA acyltransferase 1 (LOA1, YPR139C, Q06508); Mitochondrial distribution and morphology protein 12 (MDM12, YOL009C, Q92328)

Metabolites:
Coenzyme A; Glycerol 3-phosphate; Pyrophosphate; LPA(16:0/0:0); Cytidine triphosphate; Palmityl-CoA; Dihydroxyacetone phosphate; Cytidine monophosphate; NADPH; NADP; hexadec-2-enoyl-CoA; palmitoyl-CoA; hydron; water; phosphate; PA(16:0/16:1(9Z)); CL(15:1(9Z)/15:1(9Z)/18:0/18:1(9Z)); 1-MLCL(0:0/16:0/16:0/16:0); 2-MLCL(16:0/16:0/16:0/0:0); CDP-DG(15:1(9Z)/15:1(9Z)); CDP-DG(18:0/18:1(9Z)); PA(15:1(9Z)/15:1(9Z)); PGP(15:1(9Z)/15:1(9Z)); PG(15:1(9Z)/15:1(9Z)); Glycerone phosphate

Reactions of these enzymes among the pathway's metabolites:
1. PA(15:1(9Z)/15:1(9Z)) + Hydrogen Ion + Cytidine triphosphate => Pyrophosphate + CDP-DG(15:1(9Z)/15:1(9Z)); enzyme: Phosphatidate cytidylyltransferase (CDS1), Phosphatidate cytidylyltransferase, mitochondrial (TAM41)
2. CDP-DG(15:1(9Z)/15:1(9Z)) + Glycerol 3-phosphate => PGP(15:1(9Z)/15:1(9Z)) + Hydrogen Ion + Cytidine monophosphate; enzyme: CDP-diacylglycerol--glycerol-3-phosphate 3-phosphatidyltransferase (PGS1)
3. PGP(15:1(9Z)/15:1(9Z)) + Water => Phosphate + PG(15:1(9Z)/15:1(9Z)); enzyme: Phosphatidylglycerophosphatase GEP4, mitochondrial (GEP4)
4. PG(15:1(9Z)/15:1(9Z)) + CDP-DG(18:0/18:1(9Z)) => Cytidine monophosphate + Hydrogen Ion + CL(15:1(9Z)/15:1(9Z)/18:0/18:1(9Z)); enzyme: Cardiolipin synthase (CRD1)
5. CL(15:1(9Z)/15:1(9Z)/18:0/18:1(9Z)) => 1-MLCL(0:0/16:0/16:0/16:0); enzyme: Cld1p (N1P9W4)
6. 2-MLCL(16:0/16:0/16:0/0:0) => CL(15:1(9Z)/15:1(9Z)/18:0/18:1(9Z)); enzyme: Taz1p (N1NWI7)

Pathway: Cardiolipin Biosynthesis CL(15:1(9Z)/15:1(9Z)/18:0/18:1(9Z)) (PW012277)